Pathway: Glycolysis / Gluconeogenesis - Escherichia coli APEC O1 (APEC)
KEGG pathway ecv00010
Organism: Escherichia coli APEC O1 (APEC) (Prokaryotes > Bacteria > Enterobacteria > Escherichia)
Projected from a reference pathway through KEGG orthologs, so not all of it need apply to this organism.
Class: Metabolism > Carbohydrate metabolism

Glycolysis is the process of converting glucose into pyruvate and generating small amounts of ATP (energy) and NADH (reducing power). It is a central pathway that produces important precursor metabolites: six-carbon compounds of glucose-6P and fructose-6P and three-carbon compounds of glycerone-P, glyceraldehyde-3P, glycerate-3P, phosphoenolpyruvate, and pyruvate. Acetyl-CoA, another important precursor metabolite, is produced by oxidative decarboxylation of pyruvate. When the enzyme genes of this pathway are examined in completely sequenced genomes, the reaction steps of three-carbon compounds from glycerone-P to pyruvate form a conserved core module, which is found in almost all organisms and which sometimes contains operon structures in bacterial genomes. Gluconeogenesis is a synthesis pathway of glucose from noncarbohydrate precursors. It is essentially a reversal of glycolysis with minor variations of alternative paths.

[Glycolysis (Embden-Meyerhof pathway), glucose => pyruvate (module M00001, complete in this genome)]
1. alpha-D-Glucose => alpha-D-Glucose 6-phosphate. ATP + alpha-D-Glucose <=> ADP + alpha-D-Glucose 6-phosphate (R01786, EC 2.7.1.2). Catalysed by glucokinase: glk (APECO1_4149).
2. alpha-D-Glucose 6-phosphate <=> D-Fructose 6-phosphate (R13199, EC 5.3.1.9). Catalysed by glucose-6-phosphate isomerase: pgi (APECO1_2443).
3. D-Fructose 6-phosphate => D-Fructose 1,6-bisphosphate. ATP + D-Fructose 6-phosphate <=> ADP + D-Fructose 1,6-bisphosphate (R00756, EC 2.7.1.11). Catalysed by 6-phosphofructokinase 1: pfkA (APECO1_2553); 6-phosphofructokinase 2: pfkB (APECO1_793).
4. D-Fructose 1,6-bisphosphate <=> Glycerone phosphate + D-Glyceraldehyde 3-phosphate (R01068, EC 4.1.2.13). Catalysed by fructose-bisphosphate aldolase, class II: APECO1_2802, APECO1_2803, fba (APECO1_3608); fructose-bisphosphate aldolase, class I: APECO1_4448.
5. Glycerone phosphate <=> D-Glyceraldehyde 3-phosphate. D-Glyceraldehyde 3-phosphate <=> Glycerone phosphate (R01015, EC 5.3.1.1). Catalysed by triosephosphate isomerase (TIM): tpiA (APECO1_2550).
6. D-Glyceraldehyde 3-phosphate <=> 3-Phospho-D-glyceroyl phosphate. D-Glyceraldehyde 3-phosphate + Orthophosphate + NAD+ <=> 3-Phospho-D-glyceroyl phosphate + NADH + H+ (R01061, EC 1.2.1.12). Catalysed by glyceraldehyde 3-phosphate dehydrogenase (phosphorylating): APECO1_567, gapA (APECO1_847).
7. 3-Phospho-D-glyceroyl phosphate <=> 3-Phospho-D-glycerate. ATP + 3-Phospho-D-glycerate <=> ADP + 3-Phospho-D-glyceroyl phosphate (R01512, EC 2.7.2.3). Catalysed by phosphoglycerate kinase: pgk (APECO1_3607).
8. 3-Phospho-D-glycerate <=> 2-Phospho-D-glycerate. 2-Phospho-D-glycerate <=> 3-Phospho-D-glycerate (R01518, EC 5.4.2.11, 5.4.2.12). Catalysed by 2,3-bisphosphoglycerate-dependent phosphoglycerate mutase: gpmA (APECO1_1333); 2,3-bisphosphoglycerate-independent phosphoglycerate mutase: yibO (APECO1_2843); 2,3-bisphosphoglycerate-dependent phosphoglycerate mutase: gpmB (APECO1_1984).
9. 2-Phospho-D-glycerate <=> Phosphoenolpyruvate. 2-Phospho-D-glycerate <=> Phosphoenolpyruvate + H2O (R00658, EC 4.2.1.11). Catalysed by enolase 1/2/3: eno (APECO1_3751).
10. Phosphoenolpyruvate => Pyruvate. ATP + Pyruvate <=> ADP + Phosphoenolpyruvate (R00200, EC 2.7.1.40). Catalysed by pyruvate kinase: pykF (APECO1_754), pykA (APECO1_904).

[Gluconeogenesis, oxaloacetate => fructose-6P (module M00003, complete in this genome)]
1. Oxaloacetate => Phosphoenolpyruvate. ATP + Oxaloacetate <=> ADP + Phosphoenolpyruvate + CO2 (R00341, EC 4.1.1.49). Catalysed by phosphoenolpyruvate carboxykinase (ATP): pckA (APECO1_3061).
2. Phosphoenolpyruvate <=> 2-Phospho-D-glycerate. Reaction R00658 (eno), as in step 9 of module M00001.
3. 2-Phospho-D-glycerate <=> 3-Phospho-D-glycerate. Reaction R01518 (gpmA, yibO, gpmB), as in step 8 of module M00001.
4. 3-Phospho-D-glycerate <=> 3-Phospho-D-glyceroyl phosphate. Reaction R01512 (pgk), as in step 7 of module M00001.
5. 3-Phospho-D-glyceroyl phosphate <=> D-Glyceraldehyde 3-phosphate. Reaction R01061 (APECO1_567, gapA), as in step 6 of module M00001.
6. D-Glyceraldehyde 3-phosphate <=> Glycerone phosphate. Reaction R01015 (tpiA), as in step 5 of module M00001.
7. Glycerone phosphate + D-Glyceraldehyde 3-phosphate <=> D-Fructose 1,6-bisphosphate. Reaction R01068 (APECO1_2802, APECO1_2803, fba, APECO1_4448), as in step 4 of module M00001.
8. D-Fructose 1,6-bisphosphate => D-Fructose 6-phosphate. D-Fructose 1,6-bisphosphate + H2O <=> D-Fructose 6-phosphate + Orthophosphate (R00762, EC 3.1.3.11). Catalysed by fructose-1,6-bisphosphatase II: glpX (APECO1_2544); fructose-1,6-bisphosphatase I: fbp (APECO1_2160).

[Pyruvate oxidation, pyruvate => acetyl-CoA (module M00307, complete in this genome)]
1. Pyruvate + Thiamin diphosphate => 2-(alpha-Hydroxyethyl)thiamine diphosphate. Pyruvate + Thiamin diphosphate <=> 2-(alpha-Hydroxyethyl)thiamine diphosphate + CO2 (R00014, EC 1.2.4.1). Catalysed by pyruvate dehydrogenase E1 component: aceE (APECO1_1871).
2. 2-(alpha-Hydroxyethyl)thiamine diphosphate + Enzyme N6-(lipoyl)lysine <=> [Dihydrolipoyllysine-residue acetyltransferase] S-acetyldihydrolipoyllysine + Thiamin diphosphate (R03270, EC 1.2.4.1). Catalysed by pyruvate dehydrogenase E1 component: aceE.
3. [Dihydrolipoyllysine-residue acetyltransferase] S-acetyldihydrolipoyllysine <=> Acetyl-CoA + Enzyme N6-(dihydrolipoyl)lysine. Acetyl-CoA + Enzyme N6-(dihydrolipoyl)lysine <=> CoA + [Dihydrolipoyllysine-residue acetyltransferase] S-acetyldihydrolipoyllysine (R02569, EC 2.3.1.12). Catalysed by pyruvate dehydrogenase E2 component (dihydrolipoyllysine-residue acetyltransferase): aceF (APECO1_1870).
* Alternative to steps 1-3: Pyruvate => Acetyl-CoA. Pyruvate + CoA + NAD+ <=> Acetyl-CoA + CO2 + NADH + H+ (R00209, EC 1.2.1.104). Catalysed by pyruvate dehydrogenase E1 component: aceE; dihydrolipoyl dehydrogenase: lpd (APECO1_1869), APECO1_2408; pyruvate dehydrogenase E2 component (dihydrolipoyllysine-residue acetyltransferase): aceF. Alternatively: 2 Reduced ferredoxin + Acetyl-CoA + CO2 + 2 H+ <=> 2 Oxidized ferredoxin + Pyruvate + CoA (R01196, EC 1.2.7.1). Catalysed by pyruvate-ferredoxin/flavodoxin oxidoreductase: ydbK (APECO1_551). Alternatively: Pyruvate + CoA + Oxidized flavodoxin <=> Acetyl-CoA + CO2 + Reduced flavodoxin (R10866, EC 1.2.8.1). Catalysed by pyruvate-ferredoxin/flavodoxin oxidoreductase: ydbK.
4. Enzyme N6-(dihydrolipoyl)lysine <=> Enzyme N6-(lipoyl)lysine. Enzyme N6-(dihydrolipoyl)lysine + NAD+ <=> Enzyme N6-(lipoyl)lysine + NADH + H+ (R07618, EC 1.8.1.4). Catalysed by dihydrolipoyl dehydrogenase: lpd, APECO1_2408.

[Further reactions]
* alpha-D-Glucose <=> beta-D-Glucose (R01602, EC 5.1.3.3). Catalysed by aldose 1-epimerase: galM (APECO1_1332), APECO1_2583.
* beta-D-Glucose => beta-D-Glucose 6-phosphate. ATP + beta-D-Glucose <=> ADP + beta-D-Glucose 6-phosphate (R01600, EC 2.7.1.2). Catalysed by glucokinase: glk.
* alpha-D-Glucose 6-phosphate <=> beta-D-Glucose 6-phosphate (R02739, EC 5.1.3.15, 5.3.1.9). Catalysed by glucose-6-phosphate 1-epimerase: yeaD (APECO1_848); glucose-6-phosphate isomerase: pgi.
* alpha-D-Glucose 6-phosphate <=> beta-D-Fructose 6-phosphate (R02740, EC 5.3.1.9). Catalysed by glucose-6-phosphate isomerase: pgi.
* Pyruvate <=> Phosphoenolpyruvate. ATP + Pyruvate + H2O <=> AMP + Phosphoenolpyruvate + Orthophosphate (R00199, EC 2.7.9.2). Catalysed by pyruvate, water dikinase: pps (APECO1_778).
* Acetate => Acetyl-CoA. ATP + Acetate + CoA <=> AMP + Diphosphate + Acetyl-CoA (R00235, EC 6.2.1.1). Catalysed by acetyl-CoA synthetase: acs (APECO1_2386).
* Acetaldehyde <=> Acetate. Acetaldehyde + NADP+ + H2O <=> Acetate + NADPH + H+ (R00711, EC 1.2.1.-). Catalysed by aldehyde dehydrogenase: aldB (APECO1_2866).
* (S)-Lactate <=> Pyruvate. (S)-Lactate + NAD+ <=> Pyruvate + NADH + H+ (R00703, EC 1.1.1.27). Catalysed by L-lactate dehydrogenase: APECO1_2404.
* Ethanol <=> Acetaldehyde. Ethanol + NADP+ <=> Acetaldehyde + NADPH + H+ (R00746, EC 1.1.1.2). Catalysed by alcohol/geraniol dehydrogenase (NADP+): yjgB (APECO1_2125); alcohol dehydrogenase (NADP+): yahK (APECO1_1661).
* Ethanol <=> Acetaldehyde. Ethanol + NAD+ <=> Acetaldehyde + NADH + H+ (R00754, EC 1.1.1.1). Catalysed by S-(hydroxymethyl)glutathione dehydrogenase / alcohol dehydrogenase: adhC (APECO1_1645); alcohol dehydrogenase: eutG (APECO1_4104); acetaldehyde dehydrogenase / alcohol dehydrogenase: adhE (APECO1_355); alcohol dehydrogenase, propanol-preferring: adhP (APECO1_614); alcohol dehydrogenase: yiaY (APECO1_2864).
* D-Glucose 1-phosphate => alpha-D-Glucose. D-Glucose 1-phosphate + H2O <=> alpha-D-Glucose + Orthophosphate (R00947, EC 3.1.3.10). Catalysed by glucose-1-phosphatase: agp (APECO1_94); glucose-1-phosphatase: APECO1_2582.
* D-Glucose 1-phosphate <=> alpha-D-Glucose 6-phosphate (R00959, EC 5.4.2.2). Catalysed by phosphoglucomutase: pgm (APECO1_1376).
* D-Glucose => alpha-D-Glucose 6-phosphate. Protein N(pi)-phospho-L-histidine + D-Glucose <=> Protein histidine + alpha-D-Glucose 6-phosphate (R02738, EC 2.7.1.199). Catalysed by sugar PTS system EIIA component: crr (APECO1_4128); glucose PTS system EIICB or EIICBA component: ptsG (APECO1_182); maltose/glucose PTS system EIICB component: APECO1_3690, malX (APECO1_704); glucose PTS system EIICBA or EIICB component: APECO1_2642.
* Salicin => Salicin 6-phosphate. Protein N(pi)-phospho-L-histidine + Salicin <=> Protein histidine + Salicin 6-phosphate (R04394, EC 2.7.1.-). Catalysed by beta-glucoside (arbutin/salicin/cellobiose) PTS system EIICB component: ascF (APECO1_3811); sugar PTS system EIIA component: crr.
* Salicin 6-phosphate => beta-D-Glucose 6-phosphate. Salicin 6-phosphate + H2O <=> Salicyl alcohol + beta-D-Glucose 6-phosphate (R05134, EC 3.2.1.86). Catalysed by 6-phospho-beta-glucosidase: celF (APECO1_803); 6-phospho-beta-glucosidase: bglB (APECO1_2740), bglA (APECO1_3626), ascB (APECO1_3810), bglA (APECO1_650).
* Arbutin => Arbutin 6-phosphate. Protein N(pi)-phospho-L-histidine + Arbutin <=> Protein histidine + Arbutin 6-phosphate (R05132, EC 2.7.1.-). Catalysed by beta-glucoside (arbutin/salicin/cellobiose) PTS system EIICB component: ascF; sugar PTS system EIIA component: crr.
* Arbutin 6-phosphate => beta-D-Glucose 6-phosphate. Arbutin 6-phosphate + H2O <=> Hydroquinone + beta-D-Glucose 6-phosphate (R05133, EC 3.2.1.86). Catalysed by 6-phospho-beta-glucosidase: celF; 6-phospho-beta-glucosidase: bglB, bglA, ascB.

[Compounds on the reference map, across all species]
Pyruvate; Acetyl-CoA; D-Glucose; Acetate; Oxaloacetate; Thiamin diphosphate; Phosphoenolpyruvate; Acetaldehyde; D-Fructose 6-phosphate; D-Glucose 1-phosphate; Glycerone phosphate; D-Glyceraldehyde 3-phosphate; (S)-Lactate; 3-Phospho-D-glycerate; beta-D-Glucose; 3-Phospho-D-glyceroyl phosphate; alpha-D-Glucose; D-Fructose 1,6-bisphosphate; Ethanol; 2-Phospho-D-glycerate; alpha-D-Glucose 6-phosphate; 2,3-Bisphospho-D-glycerate; beta-D-Glucose 6-phosphate; Salicin; 2-(alpha-Hydroxyethyl)thiamine diphosphate; Arbutin; Arbutin 6-phosphate; Salicin 6-phosphate; Enzyme N6-(lipoyl)lysine; Enzyme N6-(dihydrolipoyl)lysine; [Dihydrolipoyllysine-residue acetyltransferase] S-acetyldihydrolipoyllysine

[Modules complete in this genome]
* Glycolysis, core module involving three-carbon compounds (M00002)
* Gluconeogenesis, oxaloacetate => fructose-6P (M00003)
* Glycolysis (Embden-Meyerhof pathway), glucose => pyruvate (M00001)
* Pyruvate oxidation, pyruvate => acetyl-CoA (M00307)

[Related pathways]
* Citrate cycle (TCA cycle); Pentose phosphate pathway; Starch and sucrose metabolism; Pyruvate metabolism; Propanoate metabolism; Carbon fixation by Calvin cycle
